One subsystem of Lactobacillus shenzhenensis LY-73 (Tjmoutinho/Lactobacillus), a genome-scale metabolic model of Schleiferilactobacillus shenzhenensis: 103 reactions and 81 genes.
The model file names no subsystems; reactions are grouped by the subsystem or pathway that their identifiers have in BiGG, VMH, KEGG or MetaCyc, so a group may be only a fragment of its pathway.

1. hydrogenase (ubiquinone-8: 2 protons), EC 1.18.99.1
   2 H+ [cytosol] + H2 [cytosol] + Ubiquinone-8 [cytosol] → 2 H+ [extracellular] + Ubiquinol-8 [cytosol]
   Genes: 1231336_._3_._peg_._1003 or 1231336_._3_._peg_._1004 or 1231336_._3_._peg_._265

2. D-galactose transport via ABC system
   H2O [cytosol] + ATP [cytosol] + Galactose [extracellular] → ADP [cytosol] + Phosphate [cytosol] + H+ [cytosol] + Galactose [cytosol]
   Genes: 1231336_._3_._peg_._68 and 1231336_._3_._peg_._69 and 1231336_._3_._peg_._70

3. L-methionine R-oxide transport via ABC system
   H2O [cytosol] + ATP [cytosol] + L-methionine R-oxide [extracellular] → ADP [cytosol] + Phosphate [cytosol] + H+ [cytosol] + L-methionine R-oxide [cytosol]
   Genes: 1231336_._3_._peg_._1758 and 1231336_._3_._peg_._1761

4. Lead (Pb+2) ABC transporter
   H2O [cytosol] + ATP [cytosol] + Pb [cytosol] → ADP [cytosol] + Phosphate [cytosol] + H+ [cytosol] + Pb [extracellular]
   Genes: 1231336_._3_._peg_._1142 or 1231336_._3_._peg_._1334 or 1231336_._3_._peg_._1417 or 1231336_._3_._peg_._545

5. oligopeptide-transporting ATPase, EC 3.6.3.23, 3.A.1.5.-
   H2O [cytosol] + ATP [cytosol] + L-alanylglycine [extracellular] → ADP [cytosol] + Phosphate [cytosol] + H+ [cytosol] + L-alanylglycine [cytosol]
   Genes: (1231336_._3_._peg_._1231 or 1231336_._3_._peg_._1295 or 1231336_._3_._peg_._1426) or (1231336_._3_._peg_._1233 or 1231336_._3_._peg_._1293 or 1231336_._3_._peg_._1428) or (1231336_._3_._peg_._1230 or 1231336_._3_._peg_._1294 or 1231336_._3_._peg_._1427) or (1231336_._3_._peg_._1234 or 1231336_._3_._peg_._1238 or 1231336_._3_._peg_._1430 or 1231336_._3_._peg_._2165)

6. Dipeptide transport via ABC system (ala-thr), EC 3.A.1.5.-
   H2O [cytosol] + ATP [cytosol] + ala-L-Thr-L [extracellular] → ADP [cytosol] + Phosphate [cytosol] + H+ [cytosol] + ala-L-Thr-L [cytosol]
   Genes: (1231336_._3_._peg_._1231 or 1231336_._3_._peg_._1295 or 1231336_._3_._peg_._1426) or (1231336_._3_._peg_._1233 or 1231336_._3_._peg_._1293 or 1231336_._3_._peg_._1428) or (1231336_._3_._peg_._1230 or 1231336_._3_._peg_._1294 or 1231336_._3_._peg_._1427) or (1231336_._3_._peg_._1234 or 1231336_._3_._peg_._1238 or 1231336_._3_._peg_._1430 or 1231336_._3_._peg_._2165)

7. Dipeptide transport via ABC system (ala-glu), EC 3.A.1.5.-
   H2O [cytosol] + ATP [cytosol] + ala-L-glu-L [extracellular] → ADP [cytosol] + Phosphate [cytosol] + H+ [cytosol] + ala-L-glu-L [cytosol]
   Genes: (1231336_._3_._peg_._1231 or 1231336_._3_._peg_._1295 or 1231336_._3_._peg_._1426) or (1231336_._3_._peg_._1233 or 1231336_._3_._peg_._1293 or 1231336_._3_._peg_._1428) or (1231336_._3_._peg_._1230 or 1231336_._3_._peg_._1294 or 1231336_._3_._peg_._1427) or (1231336_._3_._peg_._1234 or 1231336_._3_._peg_._1238 or 1231336_._3_._peg_._1430 or 1231336_._3_._peg_._2165)

8. salicin transport via PEP:Pyr PTS
   Phosphoenolpyruvate [cytosol] + Salicin [extracellular] ⇌ Pyruvate [cytosol] + Salicin-6P [cytosol]
   Genes: 1231336_._3_._peg_._485 and 1231336_._3_._peg_._485 and 1231336_._3_._peg_._485 and 1231336_._3_._peg_._534

9. D-glucosamine transport via PEP:Pyr PTS
   Phosphoenolpyruvate [cytosol] + GLUM [extracellular] ⇌ Pyruvate [cytosol] + D-Glucosamine phosphate [cytosol]
   Genes: 1231336_._3_._peg_._534

10. D-fructose transport via PEP:Pyr PTS
   Phosphoenolpyruvate [cytosol] + D-Fructose [extracellular] ⇌ Pyruvate [cytosol] + D-fructose-1-phosphate [cytosol]
   Genes: (1231336_._3_._peg_._1651 or 1231336_._3_._peg_._281) and (1231336_._3_._peg_._1651 or 1231336_._3_._peg_._281) and (1231336_._3_._peg_._1651 or 1231336_._3_._peg_._281) and 1231336_._3_._peg_._534

11. mannitol transport via PEP:Pyr PTS
   Phosphoenolpyruvate [cytosol] + D-Mannitol [extracellular] ⇌ Pyruvate [cytosol] + D-mannitol-1-phosphate [cytosol]
   Genes: 1231336_._3_._peg_._534

12. maltose transport via PEP:Pyr PTS
   Phosphoenolpyruvate [cytosol] + Maltose [extracellular] ⇌ Pyruvate [cytosol] + maltose-6-phosphate [cytosol]
   Genes: 1231336_._3_._peg_._534

13. sucrose transport via PEP:Pyr PTS
   Phosphoenolpyruvate [cytosol] + Sucrose [extracellular] ⇌ Pyruvate [cytosol] + 6-Phosphosucrose [cytosol]
   Genes: 1231336_._3_._peg_._1511 and 1231336_._3_._peg_._1511 and 1231336_._3_._peg_._534

14. Galactitol transport via PEP:Pyr PTS
   Phosphoenolpyruvate [cytosol] + Dulcose [extracellular] ⇌ Pyruvate [cytosol] + Galactitol 1-phosphate [cytosol]
   Genes: 1231336_._3_._peg_._1770 and 1231336_._3_._peg_._534

15. N-Acetyl-D-glucosamine transport via PEP:Pyr PTS
   Phosphoenolpyruvate [cytosol] + N-Acetyl-D-glucosamine [extracellular] ⇌ Pyruvate [cytosol] + N-Acetyl-D-glucosamine 6-phosphate [cytosol]
   Genes: 1231336_._3_._peg_._534

16. arbutin transport via PEP:Pyr PTS
   Phosphoenolpyruvate [cytosol] + Ursin [extracellular] ⇌ Pyruvate [cytosol] + Arbutin-6P [cytosol]
   Genes: 1231336_._3_._peg_._485 and 1231336_._3_._peg_._485 and 1231336_._3_._peg_._485 and 1231336_._3_._peg_._534

17. D-sorbitol transport via PEP:Pyr PTS
   Phosphoenolpyruvate [cytosol] + Sorbitol [extracellular] ⇌ Pyruvate [cytosol] + Sorbitol 6-phosphate [cytosol]
   Genes: 1231336_._3_._peg_._534

18. D-mannose transport via PEP:Pyr PTS
   Phosphoenolpyruvate [cytosol] + D-Mannose [extracellular] ⇌ Pyruvate [cytosol] + D-mannose-6-phosphate [cytosol]
   Genes: (1231336_._3_._peg_._1328 or 1231336_._3_._peg_._1329) or (1231336_._3_._peg_._1330 and 1231336_._3_._peg_._1331 and 1231336_._3_._peg_._1331 and 1231336_._3_._peg_._534)

19. D-glucose transport via PEP:Pyr PTS
   D-Glucose [extracellular] + Phosphoenolpyruvate [cytosol] ⇌ Pyruvate [cytosol] + D-glucose-6-phosphate [cytosol]
   Genes: 1231336_._3_._peg_._534

20. trehalose transport via PEP:Pyr PTS
   Phosphoenolpyruvate [cytosol] + TRHL [extracellular] ⇌ Pyruvate [cytosol] + Trehalose 6-phosphate [cytosol]
   Genes: (1231336_._3_._peg_._1696 or 1231336_._3_._peg_._1697) and (1231336_._3_._peg_._1696 or 1231336_._3_._peg_._1697) and 1231336_._3_._peg_._534

21. cellobiose transport via PEP:Pyr PTS
   Phosphoenolpyruvate [cytosol] + CELB [extracellular] ⇌ Pyruvate [cytosol] + cellobiose 6-phoshate [cytosol]
   Genes: ((1231336_._3_._peg_._1578 or 1231336_._3_._peg_._1584 or 1231336_._3_._peg_._1626 or 1231336_._3_._peg_._1953 or 1231336_._3_._peg_._2147 or 1231336_._3_._peg_._2399 or 1231336_._3_._peg_._363) and 1231336_._3_._peg_._2398) or 1231336_._3_._peg_._704

22. Cadmium-translocating P-type ATPase, EC 3.6.3.3, 3.6.3.46, 3.A.3.-.-
   H2O [cytosol] + ATP [cytosol] + Cd2+ [cytosol] → ADP [cytosol] + Phosphate [cytosol] + H+ [cytosol] + Cd2+ [extracellular]
   Genes: 1231336_._3_._peg_._1142 or 1231336_._3_._peg_._1334 or 1231336_._3_._peg_._1417 or 1231336_._3_._peg_._545

23. ATP phosphohydrolase (glycerol-3-phosphate-importing), EC 3.6.3.20, 7.6.2.j
   H2O [cytosol] + ATP [cytosol] + Glycerol-3-phosphate [extracellular] → ADP [cytosol] + Phosphate [cytosol] + H+ [cytosol] + Glycerol-3-phosphate [cytosol]
   Genes: 1231336_._3_._peg_._1075 or (1231336_._3_._peg_._1073 or 1231336_._3_._peg_._742) or 1231336_._3_._peg_._743

24. H2Ot5
   H2O [cytosol] → H2O [extracellular]

25. chromate transport out via proton antiport, EC 2.A.51.-.-
   H+ [extracellular] + chromate [cytosol] ⇌ H+ [cytosol] + chromate [extracellular]
   Genes: 1231336_._3_._peg_._1587 or 1231336_._3_._peg_._1588

26. oligopeptide-transporting ATPase, EC 3.6.3.23, 3.A.1.5.-
   H2O [cytosol] + ATP [cytosol] + Cys-Gly [extracellular] → ADP [cytosol] + Phosphate [cytosol] + H+ [cytosol] + Cys-Gly [cytosol]
   Genes: (1231336_._3_._peg_._1231 or 1231336_._3_._peg_._1295 or 1231336_._3_._peg_._1426) or (1231336_._3_._peg_._1233 or 1231336_._3_._peg_._1293 or 1231336_._3_._peg_._1428) or (1231336_._3_._peg_._1230 or 1231336_._3_._peg_._1294 or 1231336_._3_._peg_._1427) or (1231336_._3_._peg_._1234 or 1231336_._3_._peg_._1238 or 1231336_._3_._peg_._1430 or 1231336_._3_._peg_._2165)

27. D-gluconate transport via proton symport, reversible
   H+ [extracellular] + GLCN [extracellular] ⇌ H+ [cytosol] + GLCN [cytosol]
   Genes: 1231336_._3_._peg_._1307 or 1231336_._3_._peg_._1308

28. hexanesulfonate transport via ABC system
   H2O [cytosol] + ATP [cytosol] + hexanesulfonate [extracellular] → ADP [cytosol] + Phosphate [cytosol] + H+ [cytosol] + hexanesulfonate [cytosol]
   Genes: 1231336_._3_._peg_._2650

29. oligopeptide-transporting ATPase, EC 3.6.3.23, 3.A.1.5.-
   H2O [cytosol] + ATP [cytosol] + Gly-Met [extracellular] → ADP [cytosol] + Phosphate [cytosol] + H+ [cytosol] + Gly-Met [cytosol]
   Genes: (1231336_._3_._peg_._1231 or 1231336_._3_._peg_._1295 or 1231336_._3_._peg_._1426) or (1231336_._3_._peg_._1233 or 1231336_._3_._peg_._1293 or 1231336_._3_._peg_._1428) or (1231336_._3_._peg_._1230 or 1231336_._3_._peg_._1294 or 1231336_._3_._peg_._1427) or (1231336_._3_._peg_._1234 or 1231336_._3_._peg_._1238 or 1231336_._3_._peg_._1430 or 1231336_._3_._peg_._2165)

30. phosphate-transporting ATPase, EC 3.6.3.27, 3.A.1.7.-, 7.3.2.1
   H2O [cytosol] + ATP [cytosol] + Phosphate [extracellular] ⇌ ADP [cytosol] + 2 Phosphate [cytosol] + H+ [cytosol]
   Genes: (1231336_._3_._peg_._1443 or 1231336_._3_._peg_._2471 or 1231336_._3_._peg_._591) and (1231336_._3_._peg_._594 or 1231336_._3_._peg_._595) and 1231336_._3_._peg_._592 and 1231336_._3_._peg_._593

31. nonpolar-amino-acid-transporting ATPase, EC 3.6.3.22
   H2O [cytosol] + ATP [cytosol] + L-Methionine [extracellular] → ADP [cytosol] + Phosphate [cytosol] + L-Methionine [cytosol] + H+ [cytosol]
   Genes: 1231336_._3_._peg_._1758 and 1231336_._3_._peg_._1761

32. cytochrome oxidase bo3 (ubiquinol-8: 2.5 protons)
   0.5 O2 [cytosol] + 2.5 H+ [cytosol] + Ubiquinol-8 [cytosol] → H2O [cytosol] + 2.5 H+ [extracellular] + Ubiquinone-8 [cytosol]
   Genes: (1231336_._3_._peg_._1003 or 1231336_._3_._peg_._1004 or 1231336_._3_._peg_._265) and (1231336_._3_._peg_._1003 or 1231336_._3_._peg_._1004 or 1231336_._3_._peg_._266)

33. zinc transport via ABC system, EC 3.A.1.15.-, 7.2.2.s
   H2O [cytosol] + ATP [cytosol] + Zn2+ [extracellular] → ADP [cytosol] + Phosphate [cytosol] + Zn2+ [cytosol] + H+ [cytosol]
   Genes: 1231336_._3_._peg_._1699

34. oligopeptide-transporting ATPase, EC 3.6.3.23, 3.A.1.5.-
   H2O [cytosol] + ATP [cytosol] + ala-L-asp-L [extracellular] → ADP [cytosol] + Phosphate [cytosol] + H+ [cytosol] + ala-L-asp-L [cytosol]
   Genes: (1231336_._3_._peg_._1231 or 1231336_._3_._peg_._1295 or 1231336_._3_._peg_._1426) or (1231336_._3_._peg_._1233 or 1231336_._3_._peg_._1293 or 1231336_._3_._peg_._1428) or (1231336_._3_._peg_._1230 or 1231336_._3_._peg_._1294 or 1231336_._3_._peg_._1427) or (1231336_._3_._peg_._1234 or 1231336_._3_._peg_._1238 or 1231336_._3_._peg_._1430 or 1231336_._3_._peg_._2165)

35. ethanesulfonate transport via ABC system
   H2O [cytosol] + ATP [cytosol] + ethanesulfonate [extracellular] → ADP [cytosol] + Phosphate [cytosol] + H+ [cytosol] + ethanesulfonate [cytosol]
   Genes: 1231336_._3_._peg_._2650

36. ATP phosphohydrolase (taurine-importing), EC 3.6.3.36, 3.A.1.17.-
   H2O [cytosol] + ATP [cytosol] + Taurine [extracellular] → ADP [cytosol] + Phosphate [cytosol] + H+ [cytosol] + Taurine [cytosol]
   Genes: 1231336_._3_._peg_._2650

37. Gly-Phe ABC transporters, EC 3.A.1.5.-
   H2O [cytosol] + ATP [cytosol] + Gly-Phe [extracellular] → ADP [cytosol] + Phosphate [cytosol] + H+ [cytosol] + Gly-Phe [cytosol]
   Genes: (1231336_._3_._peg_._1231 or 1231336_._3_._peg_._1295 or 1231336_._3_._peg_._1426) or (1231336_._3_._peg_._1233 or 1231336_._3_._peg_._1293 or 1231336_._3_._peg_._1428) or (1231336_._3_._peg_._1230 or 1231336_._3_._peg_._1294 or 1231336_._3_._peg_._1427) or (1231336_._3_._peg_._1234 or 1231336_._3_._peg_._1238 or 1231336_._3_._peg_._1430 or 1231336_._3_._peg_._2165)

38. D-xylose transport in via proton symport
   H+ [extracellular] + Xylose [extracellular] ⇌ H+ [cytosol] + Xylose [cytosol]
   Genes: 1231336_._3_._peg_._734

39. D-methionine transport via ABC system, EC 7.4.2.j
   H2O [cytosol] + ATP [cytosol] + D-Methionine [extracellular] → ADP [cytosol] + Phosphate [cytosol] + H+ [cytosol] + D-Methionine [cytosol]
   Genes: 1231336_._3_._peg_._1758 and 1231336_._3_._peg_._1761

40. Butyro-betaine ABC transport
   H2O [cytosol] + ATP [cytosol] + Butyro-betaine [extracellular] → ADP [cytosol] + Phosphate [cytosol] + H+ [cytosol] + Butyro-betaine [cytosol]
   Genes: 1231336_._3_._peg_._956 and 1231336_._3_._peg_._957 and 1231336_._3_._peg_._957

41. Gly-Cys ABC transporters, EC 3.A.1.5.-
   H2O [cytosol] + ATP [cytosol] + Gly-Cys [extracellular] → ADP [cytosol] + Phosphate [cytosol] + H+ [cytosol] + Gly-Cys [cytosol]
   Genes: (1231336_._3_._peg_._1231 or 1231336_._3_._peg_._1295 or 1231336_._3_._peg_._1426) or (1231336_._3_._peg_._1233 or 1231336_._3_._peg_._1293 or 1231336_._3_._peg_._1428) or (1231336_._3_._peg_._1230 or 1231336_._3_._peg_._1294 or 1231336_._3_._peg_._1427) or (1231336_._3_._peg_._1234 or 1231336_._3_._peg_._1238 or 1231336_._3_._peg_._1430 or 1231336_._3_._peg_._2165)

42. Xanthine ion-coupled transport, EC 2.A.40.-.-
   H+ [extracellular] + XAN [extracellular] ⇌ H+ [cytosol] + XAN [cytosol]
   Genes: 1231336_._3_._peg_._2382

43. oligopeptide-transporting ATPase, EC 3.6.3.23, 3.A.1.5.-
   H2O [cytosol] + ATP [cytosol] + Gly-Gln [extracellular] → ADP [cytosol] + Phosphate [cytosol] + H+ [cytosol] + Gly-Gln [cytosol]
   Genes: (1231336_._3_._peg_._1231 or 1231336_._3_._peg_._1295 or 1231336_._3_._peg_._1426) or (1231336_._3_._peg_._1233 or 1231336_._3_._peg_._1293 or 1231336_._3_._peg_._1428) or (1231336_._3_._peg_._1230 or 1231336_._3_._peg_._1294 or 1231336_._3_._peg_._1427) or (1231336_._3_._peg_._1234 or 1231336_._3_._peg_._1238 or 1231336_._3_._peg_._1430 or 1231336_._3_._peg_._2165)

44. Isethionate transport via ABC system
   H2O [cytosol] + ATP [cytosol] + Isethionate [extracellular] → ADP [cytosol] + Phosphate [cytosol] + H+ [cytosol] + Isethionate [cytosol]
   Genes: 1231336_._3_._peg_._2650

45. butanesulfonate transport via ABC system
   H2O [cytosol] + ATP [cytosol] + butanesulfonate [extracellular] → ADP [cytosol] + Phosphate [cytosol] + H+ [cytosol] + butanesulfonate [cytosol]
   Genes: 1231336_._3_._peg_._2650

46. Glycine betaine transport via ABC system, EC 3.A.1.12.-
   H2O [cytosol] + ATP [cytosol] + BET [extracellular] → ADP [cytosol] + Phosphate [cytosol] + H+ [cytosol] + BET [cytosol]
   Genes: (1231336_._3_._peg_._956 and 1231336_._3_._peg_._957 and 1231336_._3_._peg_._957) or 1231336_._3_._peg_._956

47. Gly-Try ABC transporters, EC 3.A.1.5.-
   H2O [cytosol] + ATP [cytosol] + Gly-Tyr [extracellular] → ADP [cytosol] + Phosphate [cytosol] + H+ [cytosol] + Gly-Tyr [cytosol]
   Genes: (1231336_._3_._peg_._1231 or 1231336_._3_._peg_._1295 or 1231336_._3_._peg_._1426) or (1231336_._3_._peg_._1233 or 1231336_._3_._peg_._1293 or 1231336_._3_._peg_._1428) or (1231336_._3_._peg_._1230 or 1231336_._3_._peg_._1294 or 1231336_._3_._peg_._1427) or (1231336_._3_._peg_._1234 or 1231336_._3_._peg_._1238 or 1231336_._3_._peg_._1430 or 1231336_._3_._peg_._2165)

48. ATP phosphohydrolase (ferric-ion-transporting), EC 3.6.3.30, 7.2.2.e
   H2O [cytosol] + ATP [cytosol] + fe3 [extracellular] → ADP [cytosol] + Phosphate [cytosol] + H+ [cytosol] + fe3 [cytosol]

49. Proton sodium antiport
   H+ [cytosol] + Na+ [extracellular] ⇌ H+ [extracellular] + Na+ [cytosol]
   Genes: 1231336_._3_._peg_._1350 or (1231336_._3_._peg_._1039 or 1231336_._3_._peg_._642) or (1231336_._3_._peg_._1039 or 1231336_._3_._peg_._642)

50. manganese transport in via proton symport, EC 2.A.55.-.-
   Mn2+ [extracellular] + H+ [extracellular] → Mn2+ [cytosol] + H+ [cytosol]
   Genes: 1231336_._3_._peg_._1067

51. cobalt transport in/out via permease (no H+)
   Co2+ [cytosol] ⇌ Co2+ [extracellular]
   Genes: 1231336_._3_._peg_._567

52. arsenobetaine transport in via ABC system
   H2O [cytosol] + ATP [cytosol] + ARSENOBETAINE [extracellular] → ADP [cytosol] + Phosphate [cytosol] + H+ [cytosol] + ARSENOBETAINE [cytosol]
   Genes: 1231336_._3_._peg_._956 and 1231336_._3_._peg_._957 and 1231336_._3_._peg_._957

53. L-methionine S-oxide transport via ABC system
   H2O [cytosol] + ATP [cytosol] + L-Methionine S-oxide [extracellular] → ADP [cytosol] + Phosphate [cytosol] + H+ [cytosol] + L-Methionine S-oxide [cytosol]
   Genes: 1231336_._3_._peg_._1758 and 1231336_._3_._peg_._1761

54. Mercury (Hg+2) ABC transporter
   H2O [cytosol] + ATP [cytosol] + Hg2+ [cytosol] → ADP [cytosol] + Phosphate [cytosol] + H+ [cytosol] + Hg2+ [extracellular]
   Genes: 1231336_._3_._peg_._1142 or 1231336_._3_._peg_._1334 or 1231336_._3_._peg_._1417 or 1231336_._3_._peg_._545

55. oligopeptide-transporting ATPase, EC 3.6.3.23, 3.A.1.5.-
   H2O [cytosol] + ATP [cytosol] + Ala-Leu [extracellular] → ADP [cytosol] + Phosphate [cytosol] + H+ [cytosol] + Ala-Leu [cytosol]
   Genes: (1231336_._3_._peg_._1231 or 1231336_._3_._peg_._1295 or 1231336_._3_._peg_._1426) or (1231336_._3_._peg_._1233 or 1231336_._3_._peg_._1293 or 1231336_._3_._peg_._1428) or (1231336_._3_._peg_._1230 or 1231336_._3_._peg_._1294 or 1231336_._3_._peg_._1427) or (1231336_._3_._peg_._1234 or 1231336_._3_._peg_._1238 or 1231336_._3_._peg_._1430 or 1231336_._3_._peg_._2165)

56. cysteate transport via ABC system
   H2O [cytosol] + ATP [cytosol] + L-Cysteate [extracellular] → ADP [cytosol] + Phosphate [cytosol] + H+ [cytosol] + L-Cysteate [cytosol]
   Genes: 1231336_._3_._peg_._2650

57. oligopeptide-transporting ATPase, EC 3.6.3.23
   H2O [cytosol] + ATP [cytosol] + gly-asp-L [extracellular] → ADP [cytosol] + Phosphate [cytosol] + H+ [cytosol] + gly-asp-L [cytosol]
   Genes: (1231336_._3_._peg_._1231 or 1231336_._3_._peg_._1295 or 1231336_._3_._peg_._1426) or (1231336_._3_._peg_._1233 or 1231336_._3_._peg_._1293 or 1231336_._3_._peg_._1428) or (1231336_._3_._peg_._1230 or 1231336_._3_._peg_._1294 or 1231336_._3_._peg_._1427) or (1231336_._3_._peg_._1234 or 1231336_._3_._peg_._1238 or 1231336_._3_._peg_._1430 or 1231336_._3_._peg_._2165)

58. MOPS transport via ABC system
   H2O [cytosol] + ATP [cytosol] + MOPS [extracellular] → ADP [cytosol] + Phosphate [cytosol] + H+ [cytosol] + MOPS [cytosol]
   Genes: 1231336_._3_._peg_._2650

59. cytochrome oxidase bd (menaquinol-8: 2 protons)
   0.5 O2 [cytosol] + 2 H+ [cytosol] + Menaquinol 8 [cytosol] → H2O [cytosol] + 2 H+ [extracellular] + Menaquinone 8 [cytosol]
   Genes: (1231336_._3_._peg_._1003 or 1231336_._3_._peg_._1004 or 1231336_._3_._peg_._265) or (1231336_._3_._peg_._1003 or 1231336_._3_._peg_._1004 or 1231336_._3_._peg_._266)

60. Hypoxanthine ion-coupled transport
   H+ [extracellular] + HYXN [extracellular] ⇌ H+ [cytosol] + HYXN [cytosol]
   Genes: 1231336_._3_._peg_._1793

61. Crotono-betaine ABC transport
   H2O [cytosol] + ATP [cytosol] + crotonobetaine [extracellular] → ADP [cytosol] + Phosphate [cytosol] + H+ [cytosol] + crotonobetaine [cytosol]
   Genes: 1231336_._3_._peg_._956 and 1231336_._3_._peg_._957 and 1231336_._3_._peg_._957

62. sulfoacetate transport via ABC system
   H2O [cytosol] + ATP [cytosol] + Sulfoacetate [extracellular] → ADP [cytosol] + Phosphate [cytosol] + H+ [cytosol] + Sulfoacetate [cytosol]
   Genes: 1231336_._3_._peg_._2650

63. Dipeptide transport via ABC system (gly-pro-L), EC 3.A.1.5.-
   H2O [cytosol] + ATP [cytosol] + gly-pro-L [extracellular] → ADP [cytosol] + Phosphate [cytosol] + H+ [cytosol] + gly-pro-L [cytosol]
   Genes: (1231336_._3_._peg_._1231 or 1231336_._3_._peg_._1295 or 1231336_._3_._peg_._1426) or (1231336_._3_._peg_._1233 or 1231336_._3_._peg_._1293 or 1231336_._3_._peg_._1428) or (1231336_._3_._peg_._1230 or 1231336_._3_._peg_._1294 or 1231336_._3_._peg_._1427) or (1231336_._3_._peg_._1234 or 1231336_._3_._peg_._1238 or 1231336_._3_._peg_._1430 or 1231336_._3_._peg_._2165)

64. Gly-Leu ABC transporters, EC 3.A.1.5.-
   H2O [cytosol] + ATP [cytosol] + Gly-Leu [extracellular] → ADP [cytosol] + Phosphate [cytosol] + H+ [cytosol] + Gly-Leu [cytosol]
   Genes: (1231336_._3_._peg_._1231 or 1231336_._3_._peg_._1295 or 1231336_._3_._peg_._1426) or (1231336_._3_._peg_._1233 or 1231336_._3_._peg_._1293 or 1231336_._3_._peg_._1428) or (1231336_._3_._peg_._1230 or 1231336_._3_._peg_._1294 or 1231336_._3_._peg_._1427) or (1231336_._3_._peg_._1234 or 1231336_._3_._peg_._1238 or 1231336_._3_._peg_._1430 or 1231336_._3_._peg_._2165)

65. Biotin ABC transporter
   H2O [cytosol] + ATP [cytosol] + BIOT [extracellular] → ADP [cytosol] + Phosphate [cytosol] + H+ [cytosol] + BIOT [cytosol]
   Genes: 1231336_._3_._peg_._2642

66. ABC-type manganese permease complex, EC 3.6.3.35, 3.A.1.15.-, 7.2.2.c
   H2O [cytosol] + ATP [cytosol] + Mn2+ [extracellular] → ADP [cytosol] + Phosphate [cytosol] + Mn2+ [cytosol] + H+ [cytosol]
   Genes: 1231336_._3_._peg_._1680 and 1231336_._3_._peg_._1681 and 1231336_._3_._peg_._1682

67. O2 transport via diffusion
   O2 [extracellular] ⇌ O2 [cytosol]

68. Dipeptide transport via ABC system (gly-glu)
   H2O [cytosol] + ATP [cytosol] + gly-glu-L [extracellular] → ADP [cytosol] + Phosphate [cytosol] + H+ [cytosol] + gly-glu-L [cytosol]
   Genes: (1231336_._3_._peg_._1231 or 1231336_._3_._peg_._1295 or 1231336_._3_._peg_._1426) or (1231336_._3_._peg_._1233 or 1231336_._3_._peg_._1293 or 1231336_._3_._peg_._1428) or (1231336_._3_._peg_._1230 or 1231336_._3_._peg_._1294 or 1231336_._3_._peg_._1427) or (1231336_._3_._peg_._1234 or 1231336_._3_._peg_._1238 or 1231336_._3_._peg_._1430 or 1231336_._3_._peg_._2165)

69. methanesulfonate transport via ABC system
   H2O [cytosol] + ATP [cytosol] + methanesulfonate [extracellular] → ADP [cytosol] + Phosphate [cytosol] + H+ [cytosol] + methanesulfonate [cytosol]
   Genes: 1231336_._3_._peg_._2650

70. oligopeptide-transporting ATPase, EC 3.6.3.23, 3.A.1.5.-
   H2O [cytosol] + ATP [cytosol] + Ala-Gln [extracellular] → ADP [cytosol] + Phosphate [cytosol] + H+ [cytosol] + Ala-Gln [cytosol]
   Genes: (1231336_._3_._peg_._1231 or 1231336_._3_._peg_._1295 or 1231336_._3_._peg_._1426) or (1231336_._3_._peg_._1233 or 1231336_._3_._peg_._1293 or 1231336_._3_._peg_._1428) or (1231336_._3_._peg_._1230 or 1231336_._3_._peg_._1294 or 1231336_._3_._peg_._1427) or (1231336_._3_._peg_._1234 or 1231336_._3_._peg_._1238 or 1231336_._3_._peg_._1430 or 1231336_._3_._peg_._2165)

71. Uracil permease, EC 2.A.40.-.-
   H+ [extracellular] + Uracil [extracellular] ⇌ H+ [cytosol] + Uracil [cytosol]
   Genes: 1231336_._3_._peg_._302

72. Dipeptide transport via ABC system (met-ala), EC 3.A.1.5.-
   H2O [cytosol] + ATP [cytosol] + met-L-ala-L [extracellular] → ADP [cytosol] + Phosphate [cytosol] + H+ [cytosol] + met-L-ala-L [cytosol]
   Genes: (1231336_._3_._peg_._1231 or 1231336_._3_._peg_._1295 or 1231336_._3_._peg_._1426) or (1231336_._3_._peg_._1233 or 1231336_._3_._peg_._1293 or 1231336_._3_._peg_._1428) or (1231336_._3_._peg_._1230 or 1231336_._3_._peg_._1294 or 1231336_._3_._peg_._1427) or (1231336_._3_._peg_._1234 or 1231336_._3_._peg_._1238 or 1231336_._3_._peg_._1430 or 1231336_._3_._peg_._2165)

73. Dipeptide transport via ABC system (gly-asn), EC 3.A.1.5.-
   H2O [cytosol] + ATP [cytosol] + gly-asn-L [extracellular] → ADP [cytosol] + Phosphate [cytosol] + H+ [cytosol] + gly-asn-L [cytosol]
   Genes: (1231336_._3_._peg_._1231 or 1231336_._3_._peg_._1295 or 1231336_._3_._peg_._1426) or (1231336_._3_._peg_._1233 or 1231336_._3_._peg_._1293 or 1231336_._3_._peg_._1428) or (1231336_._3_._peg_._1230 or 1231336_._3_._peg_._1294 or 1231336_._3_._peg_._1427) or (1231336_._3_._peg_._1234 or 1231336_._3_._peg_._1238 or 1231336_._3_._peg_._1430 or 1231336_._3_._peg_._2165)

74. Potassium uptake, EC 1.A.1.-.-
   K+ [extracellular] ⇌ K+ [cytosol]
   Genes: 1231336_._3_._peg_._1098

75. oligopeptide-transporting ATPase, EC 3.6.3.23, 3.A.1.5.-
   H2O [cytosol] + ATP [cytosol] + Ala-His [extracellular] → ADP [cytosol] + Phosphate [cytosol] + H+ [cytosol] + Ala-His [cytosol]
   Genes: (1231336_._3_._peg_._1231 or 1231336_._3_._peg_._1295 or 1231336_._3_._peg_._1426) or (1231336_._3_._peg_._1233 or 1231336_._3_._peg_._1293 or 1231336_._3_._peg_._1428) or (1231336_._3_._peg_._1230 or 1231336_._3_._peg_._1294 or 1231336_._3_._peg_._1427) or (1231336_._3_._peg_._1234 or 1231336_._3_._peg_._1238 or 1231336_._3_._peg_._1430 or 1231336_._3_._peg_._2165)

76. thiamine transport via ABC system, EC 7.6.2.p
   H2O [cytosol] + ATP [cytosol] + Thiamin [extracellular] → ADP [cytosol] + Phosphate [cytosol] + H+ [cytosol] + Thiamin [cytosol]
   Genes: 1231336_._3_._peg_._2882

77. CO2 transporter via diffusion
   CO2 [extracellular] ⇌ CO2 [cytosol]

78. Heme transport via ABC system
   H2O [cytosol] + ATP [cytosol] + Heme [extracellular] → ADP [cytosol] + Phosphate [cytosol] + Heme [cytosol] + H+ [cytosol]

79. calcium transport in/out via proton antiporter, EC 2.A.19.-.-
   Ca2+ [extracellular] + H+ [cytosol] → Ca2+ [cytosol] + H+ [extracellular]

80. nonpolar-amino-acid-transporting ATPase, EC 3.6.3.22
   H2O [cytosol] + ATP [cytosol] + L-Valine [extracellular] → ADP [cytosol] + Phosphate [cytosol] + H+ [cytosol] + L-Valine [cytosol]

81. ATP phosphohydrolase (polar-amino-acid-importing), EC 3.6.3.21
   H2O [cytosol] + ATP [cytosol] + L-Lysine [extracellular] → ADP [cytosol] + Phosphate [cytosol] + L-Lysine [cytosol] + H+ [cytosol]

82. Indole transport via proton symport, reversible
   H+ [extracellular] + indol [extracellular] → H+ [cytosol] + indol [cytosol]

83. CoA transporter
   CoA [extracellular] → CoA [cytosol]

84. riboflavin transport in via proton symport
   H+ [extracellular] + Riboflavin [extracellular] → H+ [cytosol] + Riboflavin [cytosol]

85. putrescine transport via ABC system, EC 3.6.3.31
   H2O [cytosol] + ATP [cytosol] + Putrescine [extracellular] → ADP [cytosol] + Phosphate [cytosol] + H+ [cytosol] + Putrescine [cytosol]

86. folate transport via proton simport
   H+ [extracellular] + Folate [extracellular] → H+ [cytosol] + Folate [cytosol]

87. oxidized glutathione irreversible uniport
   Oxidized glutathione [extracellular] → Oxidized glutathione [cytosol]

88. Menaquinone transport
   Menaquinone 7 [extracellular] → Menaquinone 7 [cytosol]

89. sulfate transport in via proton symport, EC 2.A.53.-.-
   Sulfate [extracellular] + H+ [extracellular] → Sulfate [cytosol] + H+ [cytosol]

90. chlorideion transport out via diffusion
   Cl- [extracellular] → Cl- [cytosol]

91. nonpolar-amino-acid-transporting ATPase, EC 3.6.3.22
   H2O [cytosol] + ATP [cytosol] + L-Isoleucine [extracellular] → ADP [cytosol] + Phosphate [cytosol] + H+ [cytosol] + L-Isoleucine [cytosol]

92. Octadecanoate transport via proton symport
   H+ [extracellular] + ocdca [extracellular] → H+ [cytosol] + ocdca [cytosol]

93. Guanosine ion-coupled transport
   H+ [extracellular] + Guanosine [extracellular] → H+ [cytosol] + Guanosine [cytosol]

94. Dephospho-CoA transporter
   2 H+ [extracellular] + Dephospho-CoA [extracellular] → 2 H+ [cytosol] + Dephospho-CoA [cytosol]

95. M-diaminopimelic acid ABC transport, EC 7.4.2.-
   H2O [cytosol] + ATP [cytosol] + meso-2,6-Diaminopimelate [extracellular] → ADP [cytosol] + Phosphate [cytosol] + H+ [cytosol] + meso-2,6-Diaminopimelate [cytosol]

96. ADNt2r
   H+ [extracellular] + Adenosine [extracellular] → H+ [cytosol] + Adenosine [cytosol]

97. NADP transporter
   NADP [extracellular] → NADP [cytosol]

98. ATP phosphohydrolase (polar-amino-acid-importing), EC 3.6.3.21, 3.A.1.3.-
   H2O [cytosol] + ATP [cytosol] + L-Arginine [extracellular] → ADP [cytosol] + Phosphate [cytosol] + L-Arginine [cytosol] + H+ [cytosol]

99. spermidine transport via ABC system, EC 3.6.3.31
   H2O [cytosol] + ATP [cytosol] + Spermidine [extracellular] → ADP [cytosol] + Phosphate [cytosol] + H+ [cytosol] + Spermidine [cytosol]

100. Copper transport via ABC system
   H2O [cytosol] + ATP [cytosol] + Cu2+ [extracellular] → ADP [cytosol] + Phosphate [cytosol] + Cu2+ [cytosol] + H+ [cytosol]
   Genes: 1231336_._3_._peg_._1142 or 1231336_._3_._peg_._1334 or 1231336_._3_._peg_._1417 or 1231336_._3_._peg_._545

101. Copper-transporting ATPase, EC 3.6.3.-, 3.6.3.4, 3.A.3.-.-
   H2O [cytosol] + ATP [cytosol] + Cu2+ [cytosol] → ADP [cytosol] + Phosphate [cytosol] + Cu2+ [extracellular] + H+ [cytosol]
   Genes: 1231336_._3_._peg_._1142 or 1231336_._3_._peg_._1334 or 1231336_._3_._peg_._1417 or 1231336_._3_._peg_._545

102. Mg2+-importing ATPase, EC 3.6.3.2, 7.2.2.m
   H2O [cytosol] + ATP [cytosol] + Mg [extracellular] → ADP [cytosol] + Phosphate [cytosol] + H+ [cytosol] + Mg [cytosol]

103. magnesium transport in/out via permease (no H+), EC 1.A.35.-.-
   Mg [cytosol] ⇌ Mg [extracellular]
   Genes: 1231336_._3_._peg_._567

Genes: 1231336_._3_._peg_._1003, 1231336_._3_._peg_._1004, 1231336_._3_._peg_._265, 1231336_._3_._peg_._68, 1231336_._3_._peg_._69, 1231336_._3_._peg_._70, 1231336_._3_._peg_._1758, 1231336_._3_._peg_._1761, 1231336_._3_._peg_._1142, 1231336_._3_._peg_._1334, 1231336_._3_._peg_._1417, 1231336_._3_._peg_._545, 1231336_._3_._peg_._1231, 1231336_._3_._peg_._1295, 1231336_._3_._peg_._1426, 1231336_._3_._peg_._1233, 1231336_._3_._peg_._1293, 1231336_._3_._peg_._1428, 1231336_._3_._peg_._1230, 1231336_._3_._peg_._1294, 1231336_._3_._peg_._1427, 1231336_._3_._peg_._1234, 1231336_._3_._peg_._1238, 1231336_._3_._peg_._1430, 1231336_._3_._peg_._2165, 1231336_._3_._peg_._485, 1231336_._3_._peg_._534, 1231336_._3_._peg_._1651, 1231336_._3_._peg_._281, 1231336_._3_._peg_._1075, 1231336_._3_._peg_._1073, 1231336_._3_._peg_._742, 1231336_._3_._peg_._743, 1231336_._3_._peg_._1587, 1231336_._3_._peg_._1588, 1231336_._3_._peg_._1307, 1231336_._3_._peg_._1308, 1231336_._3_._peg_._2650, 1231336_._3_._peg_._1443, 1231336_._3_._peg_._2471, 1231336_._3_._peg_._591, 1231336_._3_._peg_._594, 1231336_._3_._peg_._595, 1231336_._3_._peg_._592, 1231336_._3_._peg_._593, 1231336_._3_._peg_._266, 1231336_._3_._peg_._1699, 1231336_._3_._peg_._1511, 1231336_._3_._peg_._1770, 1231336_._3_._peg_._734, 1231336_._3_._peg_._956, 1231336_._3_._peg_._957, 1231336_._3_._peg_._2382, 1231336_._3_._peg_._1328, 1231336_._3_._peg_._1329, 1231336_._3_._peg_._1330, 1231336_._3_._peg_._1331, 1231336_._3_._peg_._1350, 1231336_._3_._peg_._1039, 1231336_._3_._peg_._642, 1231336_._3_._peg_._1067, 1231336_._3_._peg_._567, 1231336_._3_._peg_._1696, 1231336_._3_._peg_._1697, 1231336_._3_._peg_._1793, 1231336_._3_._peg_._2642, 1231336_._3_._peg_._1680, 1231336_._3_._peg_._1681, 1231336_._3_._peg_._1682, 1231336_._3_._peg_._302, 1231336_._3_._peg_._1098, 1231336_._3_._peg_._2882, 1231336_._3_._peg_._1578, 1231336_._3_._peg_._1584, 1231336_._3_._peg_._1626, 1231336_._3_._peg_._1953, 1231336_._3_._peg_._2147, 1231336_._3_._peg_._2399, 1231336_._3_._peg_._363, 1231336_._3_._peg_._2398, 1231336_._3_._peg_._704

Subsystem: Transport